Calvin-Benson cycle in an organism or community that the file does not name
Subsystem of Model Exported from COBRA Toolbox (emilpaulitz/PCM), a genome-scale metabolic model of an organism or community that the file does not name. It holds 18 reactions and 57 genes.

1. (S)-Malate:NADP+ oxidoreductase(oxaloacetate-decarboxylating), EC 1.1.1.40
   Nicotinamide adenine dinucleotide phosphate + Malate => Nicotinamide adenine dinucleotide phosphate - reduced + CO2, carbon dioxide + Pyruvate  (chloroplast)
   Genes: lcl_JAMSHJ010000005.1_prot_KAI5403192.1_986 or lcl_JAMSHJ010000005.1_prot_KAI5403193.1_985

2. ATP:pyruvate,phosphate phosphotransferase, EC 2.7.9.1
   Adenosine 5-triphosphate + Orthophosphate + Pyruvate => Diphosphate, Pyrophosphate + Adenosine 5-monophosphate + Phosphoenolpyruvate + H+, proton  (chloroplast)
   Genes: KIW84_041071 or lcl_JAMSHJ010000004.1_prot_KAI5415889.1_1565 or lcl_JAMSHJ010000004.1_prot_KAI5415890.1_1566 or lcl_JAMSHJ010000004.1_prot_KAI5415894.1_1570

3. D-glyceraldehyde-3-phosphate:NAD+ oxidoreductase (phosphorylating), EC 1.2.1.12, 1.2.1.59
   Nicotinamide adenine dinucleotide + Orthophosphate + Glyceraldehyde 3-phosphate <=> Nicotinamide adenine dinucleotide - reduced + H+, proton + 3-Phospho-D-glyceroyl phosphate  (chloroplast)
   Genes: KIW84_010293 or KIW84_033057 or lcl_JAMSHJ010000001.1_prot_KAI5440765.1_441 or lcl_JAMSHJ010000003.1_prot_KAI5425601.1_1991

4. D-glyceraldehyde-3-phosphate:NADP+ oxidoreductase (phosphorylating), EC 1.2.1.13, 1.2.1.59
   Nicotinamide adenine dinucleotide phosphate - reduced + H+, proton + 3-Phospho-D-glyceroyl phosphate => Nicotinamide adenine dinucleotide phosphate + Orthophosphate + Glyceraldehyde 3-phosphate  (chloroplast)
   Genes: ((lcl_JAMSHJ010000003.1_prot_KAI5427879.1_4269 or lcl_JAMSHJ010000003.1_prot_KAI5427880.1_4270) and (lcl_JAMSHJ010000005.1_prot_KAI5402625.1_418 or lcl_JAMSHJ010000005.1_prot_KAI5402626.1_420)) or ((lcl_JAMSHJ010000005.1_prot_KAI5402625.1_418 or lcl_JAMSHJ010000005.1_prot_KAI5402626.1_420) and (lcl_JAMSHJ010000003.1_prot_KAI5427879.1_4269 or lcl_JAMSHJ010000003.1_prot_KAI5427880.1_4270))

5. D-glyceraldehyde-3-phosphate aldose-ketose-isomerase, EC 5.3.1.1
   Glyceraldehyde 3-phosphate <=> Dihydroxyacetone phosphate  (chloroplast)
   Genes: KIW84_031555 or lcl_JAMSHJ010000003.1_prot_KAI5425780.1_2170

6. D-fructose-1,6-bisphosphate D-glyceraldehyde-3-phosphate-lyase (glycerone-phosphate-forming), EC 4.1.2.13
   Fructose 1,6-bisphosphate <=> 4 H+, proton + Dihydroxyacetone phosphate + Glyceraldehyde 3-phosphate  (chloroplast)
   Genes: KIW84_065976 or KIW84_074187 or KIW84_074188 or lcl_JAMSHJ010000006.1_prot_KAI5401327.1_8680 or lcl_JAMSHJ010000007.1_prot_KAI5388394.1_5990 or lcl_JAMSHJ010000007.1_prot_KAI5388395.1_5992 or lcl_JAMSHJ010000007.1_prot_KAI5388396.1_5991

7. D-Fructose 6-phosphate:D-glyceraldehyde-3-phosphate glycolaldehyde transferase, EC 2.2.1.1
   D-Fructose 6-phosphate + Glyceraldehyde 3-phosphate <=> 2 H+, proton + Xylulose 5-phosphate + Erythrose 4-phosphate  (chloroplast)
   Genes: KIW84_066448 or KIW84_076434 or lcl_JAMSHJ010000006.1_prot_KAI5401987.1_9340 or lcl_JAMSHJ010000007.1_prot_KAI5391616.1_9212

8. D-xylulose-5-phosphate:thiamin diphosphate glycolaldehydetransferase;, EC 2.2.1.1
   ThPP, Thiamine pyrophosphate + 2 H+, proton + Xylulose 5-phosphate <=> Glyceraldehyde 3-phosphate + alpha,beta-Dihydroxyethyl-TPP  (chloroplast)
   Genes: KIW84_066448 or KIW84_076434 or lcl_JAMSHJ010000006.1_prot_KAI5401987.1_9340 or lcl_JAMSHJ010000007.1_prot_KAI5391616.1_9212

9. D-sedoheptulose-7-phosphate:thiamin diphosphate glycolaldehydetransferase, EC 2.2.1.1
   ThPP, Thiamine pyrophosphate + 2 H+, proton + Sedoheptulose 7-phosphate <=> D-Ribose 5-phosphate + alpha,beta-Dihydroxyethyl-TPP  (chloroplast)
   Genes: KIW84_066448 or KIW84_076434 or lcl_JAMSHJ010000006.1_prot_KAI5401987.1_9340 or lcl_JAMSHJ010000007.1_prot_KAI5391616.1_9212

10. D-ribose-5-phosphate aldose-ketose-isomerase, EC 5.3.1.6
   D-Ribose 5-phosphate <=> Ribulose 5-phosphate  (chloroplast)
   Genes: KIW84_030372 or KIW84_071680

11. Ru5P kinase, EC 2.7.1.19
   Adenosine 5-triphosphate + Ribulose 5-phosphate => Adenosine 5-diphosphate + H+, proton + Ribulose 1,5-bisphosphate  (chloroplast)
   Genes: KIW84_024088 or lcl_JAMSHJ010000002.1_prot_KAI5438205.1_5700
   KEGG R01523

12. ATP:3-phospho-D-glycerate 1-phosphotransferase, EC 2.7.2.3
   Adenosine 5-triphosphate + 3-Phosphoglycerate <=> Adenosine 5-diphosphate + 3-Phospho-D-glyceroyl phosphate  (chloroplast)
   Genes: KIW84_010283 or lcl_JAMSHJ010000001.1_prot_KAI5440752.1_428 or lcl_JAMSHJ010000001.1_prot_KAI5440753.1_429 or lcl_JAMSHJ010000001.1_prot_KAI5440754.1_430

13. RuBisCO, EC 4.1.1.39
   H2O, water + CO2, carbon dioxide + Ribulose 1,5-bisphosphate => 2 H+, proton + 2 3-Phosphoglycerate + rubisco carboxylation/oxygenation constraint  (chloroplast)
   Genes: ((lcl_JAMSHJ010000001.1_prot_KAI5448375.1_8052 or lcl_JAMSHJ010000001.1_prot_KAI5448376.1_8051 or lcl_JAMSHJ010000002.1_prot_KAI5436181.1_3676 or lcl_JAMSHJ010000002.1_prot_KAI5438038.1_5533 or lcl_JAMSHJ010000003.1_prot_KAI5430483.1_6873 or lcl_JAMSHJ010000004.1_prot_KAI5421743.1_7419 or lcl_JAMSHJ010000004.1_prot_KAI5421757.1_7433 or rbcL_GeneID:9073048_ribulose) and At1g67090) or ((lcl_JAMSHJ010000001.1_prot_KAI5448375.1_8052 or lcl_JAMSHJ010000001.1_prot_KAI5448376.1_8051 or lcl_JAMSHJ010000002.1_prot_KAI5436181.1_3676 or lcl_JAMSHJ010000002.1_prot_KAI5438038.1_5533 or lcl_JAMSHJ010000003.1_prot_KAI5430483.1_6873 or lcl_JAMSHJ010000004.1_prot_KAI5421743.1_7419 or lcl_JAMSHJ010000004.1_prot_KAI5421757.1_7433 or rbcL_GeneID:9073048_ribulose) and At5g38410) or ((lcl_JAMSHJ010000001.1_prot_KAI5448375.1_8052 or lcl_JAMSHJ010000001.1_prot_KAI5448376.1_8051 or lcl_JAMSHJ010000002.1_prot_KAI5436181.1_3676 or lcl_JAMSHJ010000002.1_prot_KAI5438038.1_5533 or lcl_JAMSHJ010000003.1_prot_KAI5430483.1_6873 or lcl_JAMSHJ010000004.1_prot_KAI5421743.1_7419 or lcl_JAMSHJ010000004.1_prot_KAI5421757.1_7433 or rbcL_GeneID:9073048_ribulose) and At5g38420) or ((lcl_JAMSHJ010000001.1_prot_KAI5448375.1_8052 or lcl_JAMSHJ010000001.1_prot_KAI5448376.1_8051 or lcl_JAMSHJ010000002.1_prot_KAI5436181.1_3676 or lcl_JAMSHJ010000002.1_prot_KAI5438038.1_5533 or lcl_JAMSHJ010000003.1_prot_KAI5430483.1_6873 or lcl_JAMSHJ010000004.1_prot_KAI5421743.1_7419 or lcl_JAMSHJ010000004.1_prot_KAI5421757.1_7433 or rbcL_GeneID:9073048_ribulose) and At5g38430)
   KEGG R00024

14. sedoheptulose 1,7-bisphosphate D-glyceraldehyde-3-phosphate-lyase, EC 4.1.2.13
   Sedoheptulose 1,7-bisphosphate <=> Dihydroxyacetone phosphate + Erythrose 4-phosphate  (chloroplast)
   Genes: KIW84_065976 or KIW84_074187 or KIW84_074188 or lcl_JAMSHJ010000006.1_prot_KAI5401327.1_8680 or lcl_JAMSHJ010000007.1_prot_KAI5388394.1_5990 or lcl_JAMSHJ010000007.1_prot_KAI5388395.1_5992 or lcl_JAMSHJ010000007.1_prot_KAI5388396.1_5991

15. L-alanine:2-oxoglutarate aminotransferase, EC 2.6.1.2
   alpha-Ketoglutarate, 2-Oxoglutarate + L-Alanine <=> Pyruvate + Glutamate  (chloroplast)
   Genes: lcl_JAMSHJ010000002.1_prot_KAI5436809.1_4304 or lcl_JAMSHJ010000004.1_prot_KAI5422252.1_7928 or lcl_JAMSHJ010000004.1_prot_KAI5422253.1_7929

16. L-Aspartate:2-oxoglutarate aminotransferase, EC 2.6.1.1
   alpha-Ketoglutarate, 2-Oxoglutarate + Aspartate <=> Glutamate + Oxaloacetate  (chloroplast)
   Genes: KIW84_060753 or KIW84_071423 or lcl_JAMSHJ010000006.1_prot_KAI5393753.1_1106 or lcl_JAMSHJ010000006.1_prot_KAI5393754.1_1107

17. D-Fructose-1,6-bisphosphate 1-phosphohydrolase, EC 3.1.3.11
   H2O, water + Fructose 1,6-bisphosphate => Orthophosphate + 2 H+, proton + D-Fructose 6-phosphate  (chloroplast)
   Genes: KIW84_034367 or lcl_JAMSHJ010000003.1_prot_KAI5429751.1_6141

18. Sedoheptulose 1,7-bisphosphate 1-phosphohydrolase, EC 3.1.3.11, 3.1.3.37
   H2O, water + Sedoheptulose 1,7-bisphosphate => Orthophosphate + Sedoheptulose 7-phosphate  (chloroplast)
   Genes: KIW84_034367 or KIW84_053711

Genes: KIW84_041071, lcl_JAMSHJ010000004.1_prot_KAI5415889.1_1565, lcl_JAMSHJ010000004.1_prot_KAI5415890.1_1566, lcl_JAMSHJ010000004.1_prot_KAI5415894.1_1570, lcl_JAMSHJ010000005.1_prot_KAI5403192.1_986, lcl_JAMSHJ010000005.1_prot_KAI5403193.1_985, lcl_JAMSHJ010000002.1_prot_KAI5436809.1_4304, lcl_JAMSHJ010000004.1_prot_KAI5422252.1_7928, lcl_JAMSHJ010000004.1_prot_KAI5422253.1_7929, KIW84_060753, KIW84_071423, lcl_JAMSHJ010000006.1_prot_KAI5393753.1_1106, lcl_JAMSHJ010000006.1_prot_KAI5393754.1_1107, KIW84_034367, lcl_JAMSHJ010000003.1_prot_KAI5429751.1_6141, KIW84_031555, lcl_JAMSHJ010000003.1_prot_KAI5425780.1_2170, KIW84_030372, KIW84_071680, KIW84_010293, KIW84_033057, lcl_JAMSHJ010000001.1_prot_KAI5440765.1_441, lcl_JAMSHJ010000003.1_prot_KAI5425601.1_1991, lcl_JAMSHJ010000003.1_prot_KAI5427879.1_4269, lcl_JAMSHJ010000003.1_prot_KAI5427880.1_4270, lcl_JAMSHJ010000005.1_prot_KAI5402625.1_418, lcl_JAMSHJ010000005.1_prot_KAI5402626.1_420, KIW84_066448, KIW84_076434, lcl_JAMSHJ010000006.1_prot_KAI5401987.1_9340, lcl_JAMSHJ010000007.1_prot_KAI5391616.1_9212, KIW84_065976, KIW84_074187, KIW84_074188, lcl_JAMSHJ010000006.1_prot_KAI5401327.1_8680, lcl_JAMSHJ010000007.1_prot_KAI5388394.1_5990, lcl_JAMSHJ010000007.1_prot_KAI5388395.1_5992, lcl_JAMSHJ010000007.1_prot_KAI5388396.1_5991, KIW84_010283, lcl_JAMSHJ010000001.1_prot_KAI5440752.1_428, lcl_JAMSHJ010000001.1_prot_KAI5440753.1_429, lcl_JAMSHJ010000001.1_prot_KAI5440754.1_430, KIW84_053711, lcl_JAMSHJ010000001.1_prot_KAI5448375.1_8052, lcl_JAMSHJ010000001.1_prot_KAI5448376.1_8051, lcl_JAMSHJ010000002.1_prot_KAI5436181.1_3676, lcl_JAMSHJ010000002.1_prot_KAI5438038.1_5533, lcl_JAMSHJ010000003.1_prot_KAI5430483.1_6873, lcl_JAMSHJ010000004.1_prot_KAI5421743.1_7419, lcl_JAMSHJ010000004.1_prot_KAI5421757.1_7433, rbcL_GeneID:9073048_ribulose, At1g67090, At5g38410, At5g38420, At5g38430, KIW84_024088, lcl_JAMSHJ010000002.1_prot_KAI5438205.1_5700